Mada85 (Talon-Jost/SynCom): pyruvate fermentation to (R)-acetoin I
Organism: an organism or community that the file does not name
8 reactions and 5 genes.

- NAD + (-)-acetoin <=> H+ + NADH + DTYL in the cytosol. (R)-Acetoin:NAD+ oxidoreductase (EC 1.1.1.303), encoded by gnl_DSMZ_unitig_0_quiver_consensus_3280824_3278668 or gnl_DSMZ_unitig_0_quiver_consensus_41899_44052.
- H+ + 2 Pyruvate => CO2 + ALCTT in the cytosol. pyruvate:pyruvate acetaldehydetransferase (decarboxylating) (EC 2.2.1.6, 4.1.3.18), encoded by gnl_DSMZ_unitig_0_quiver_consensus_932292_934139 and gnl_DSMZ_unitig_0_quiver_consensus_934206_934682.
- ALCTT + TPP <=> Pyruvate + 2-Hydroxyethyl-ThPP in the cytosol. 2-Acetolactate pyruvate-lyase (carboxylating) (EC 2.2.1.6, 4.1.3.18), encoded by gnl_DSMZ_unitig_0_quiver_consensus_932292_934139 and gnl_DSMZ_unitig_0_quiver_consensus_934206_934682.
- H+ + Pyruvate + TPP => CO2 + 2-Hydroxyethyl-ThPP in the cytosol. pyruvate:thiamin diphosphate acetaldehydetransferase (decarboxylating) (EC 1.2.4.1), encoded by gnl_DSMZ_unitig_0_quiver_consensus_2909729_2908749 and gnl_DSMZ_unitig_0_quiver_consensus_932292_934139 and gnl_DSMZ_unitig_0_quiver_consensus_934206_934682.
- 2-Hydroxyethyl-ThPP + 2-Oxobutyrate <=> TPP + 2-Aceto-2-hydroxybutanoate in the cytosol. (S)-2-Aceto-2-hydroxybutanoate pyruvate-lyase (carboxylating) (EC 2.2.1.6, 4.1.3.18), encoded by gnl_DSMZ_unitig_0_quiver_consensus_932292_934139 and gnl_DSMZ_unitig_0_quiver_consensus_934206_934682.
- TPP + (2S)-2-hydroxy-2-methyl-3-oxobutanoate <=> Pyruvate + 2-Hydroxyethyl-ThPP in the cytosol. (S)-2-Acetolactate pyruvate-lyase (carboxylating) (EC 2.2.1.6, 4.1.3.18), encoded by gnl_DSMZ_unitig_0_quiver_consensus_932292_934139 and gnl_DSMZ_unitig_0_quiver_consensus_934206_934682.
- H+ + Pyruvate + 2-Oxobutyrate => CO2 + 2-Aceto-2-hydroxybutanoate in the cytosol. pyruvate:2-oxobutanoate acetaldehydetransferase (decarboxylating) (EC 2.2.1.6, 4.1.3.18), encoded by gnl_DSMZ_unitig_0_quiver_consensus_932292_934139 and gnl_DSMZ_unitig_0_quiver_consensus_934206_934682.
- H+ + 2 Pyruvate => CO2 + (2S)-2-hydroxy-2-methyl-3-oxobutanoate in the cytosol. pyruvate:pyruvate acetaldehydetransferase (decarboxylating) (EC 2.2.1.6, 4.1.3.18), encoded by gnl_DSMZ_unitig_0_quiver_consensus_932292_934139 and gnl_DSMZ_unitig_0_quiver_consensus_934206_934682.